AGORA2 Blautia nov ERR1022426: Thiamine metabolism
Organism: Blautia nov ERR1022426
9 reactions and 12 genes.

reaction | equation | compartment | EC | gene rule | PMID
4-amino-5-hydroxymethyl-2-methylpyrimidine synthetase | 5-amino-1-(5-phospho-D-ribosyl)imidazole + H2O => 4-Amino-5-hydroxymethyl-2-methylpyrimidine + glycolaldehyde + 0.5 O2 + phosphate | cytosol | - | ERR1022426.contigs.RAST.CDS.1285 | -
hydroxymethylpyrimidine kinase (ATP) | 4-Amino-5-hydroxymethyl-2-methylpyrimidine + ATP => 4-Amino-2-methyl-5-phosphomethylpyrimidine + ADP + H+ | cytosol | 2.7.1.49 | ERR1022426.contigs.RAST.CDS.1783 | -
phosphomethylpyrimidine kinase | 4-Amino-2-methyl-5-phosphomethylpyrimidine + ATP => 2-Methyl-4-amino-5-hydroxymethylpyrimidine diphosphate + ADP | cytosol | 2.7.4.7 | ERR1022426.contigs.RAST.CDS.1783 | -
thiamine-phosphate diphosphorylase | 2-Methyl-4-amino-5-hydroxymethylpyrimidine diphosphate + 4-Methyl-5-(2-phosphoethyl)-thiazole + H+ => Diphosphate + Thiamin monophosphate | cytosol | 2.5.1.3 | ERR1022426.contigs.RAST.CDS.405 | -
thiamine-phosphate kinase | ATP + Thiamin monophosphate => ADP + Thiamine diphosphate | cytosol | 2.7.4.16 | ERR1022426.contigs.RAST.CDS.945 | -
4-amino-2-methyl-5-phosphomethylpyrimidine synthetase | 5-amino-1-(5-phospho-D-ribosyl)imidazole + H2O + NAD+ => 4-Amino-2-methyl-5-phosphomethylpyrimidine + 2 Formate + 3 H+ + NADH | cytosol | - | - | -
hydroxyethylthiazole kinase | 4-Methyl-5-(2-hydroxyethyl)-thiazole + ATP => 4-Methyl-5-(2-phosphoethyl)-thiazole + ADP + H+ | cytosol | 2.7.1.50 | ERR1022426.contigs.RAST.CDS.404 | -
thiazole phosphate synthesis | ATP + L-cysteine + 1-deoxy-D-xylulose 5-phosphate + L-tyrosine => 4-Hydroxy-benzyl alcohol + 4-Methyl-5-(2-phosphoethyl)-thiazole + L-alanine + AMP + CO2 + H2O + H+ + Diphosphate | cytosol | - | unknown genes and (ERR1022426.contigs.RAST.CDS.2017 or ERR1022426.contigs.RAST.CDS.1012 or ERR1022426.contigs.RAST.CDS.1436 or ERR1022426.contigs.RAST.CDS.2092) and ERR1022426.contigs.RAST.CDS.1938 and ERR1022426.contigs.RAST.CDS.1951 and unknown gene | -
Thiamin Pyrophosphokinase (Ec 2.7.6.2) | ATP + Thiamin => AMP + H+ + Thiamine diphosphate | cytosol | 2.7.6.2 | ERR1022426.contigs.RAST.CDS.3536 | -

Genes: ERR1022426.contigs.RAST.CDS.1285, ERR1022426.contigs.RAST.CDS.404, ERR1022426.contigs.RAST.CDS.1783, ERR1022426.contigs.RAST.CDS.2017, ERR1022426.contigs.RAST.CDS.1012, ERR1022426.contigs.RAST.CDS.1436, ERR1022426.contigs.RAST.CDS.2092, ERR1022426.contigs.RAST.CDS.1938, ERR1022426.contigs.RAST.CDS.1951, ERR1022426.contigs.RAST.CDS.3536, ERR1022426.contigs.RAST.CDS.945, ERR1022426.contigs.RAST.CDS.405